bin_48 (hariszaf/microbetag): Fatty Acid Degradation
Organism: an organism or community that the file does not name
8 reactions and 6 genes.
The model file names no subsystems; reactions are grouped by the subsystem or pathway that their identifiers have in BiGG, VMH, KEGG or MetaCyc, so a group may be only a fragment of its pathway.

1. Acyl-CoA dehydrogenase (butanoyl-CoA), EC 1.3.1.44, 1.3.1.9, 1.3.99.2
   Crotonoyl-CoA + H+ + Nicotinamide adenine dinucleotide - reduced → Butanoyl-CoA + Nicotinamide adenine dinucleotide  (cytosol)
   Genes: bin_48_peg_1436

2. Acyl-CoA dehydrogenase (hexanoyl-CoA), EC 1.3.1.44
   H+ + Trans-Hex-2-enoyl-CoA + Nicotinamide adenine dinucleotide - reduced ⇌ Hexanoyl-CoA (n-C6:0CoA) + Nicotinamide adenine dinucleotide  (cytosol)
   Genes: bin_48_peg_1436 or bin_48_peg_2091

3. Acyl-CoA dehydrogenase (octanoyl-CoA), EC 1.3.99.3
   Nicotinamide adenine dinucleotide + Octanoyl-CoA (n-C8:0CoA) ⇌ H+ + Nicotinamide adenine dinucleotide - reduced + Trans-Oct-2-enoyl-CoA  (cytosol)
   Genes: bin_48_peg_1436 or bin_48_peg_2091

4. Fatty acid  CoA ligase  tetradecanoate
   ATP + Coenzyme A + Tetradecanoate (n-C14:0) → AMP + Diphosphate + Tetradecanoyl-CoA (n-C14:0CoA)  (cytosol)
   Genes: bin_48_peg_200

5. Acyl-CoA dehydrogenase (tetradecanoyl-CoA), EC 1.3.99.3
   Nicotinamide adenine dinucleotide + Tetradecanoyl-CoA (n-C14:0CoA) ⇌ H+ + Nicotinamide adenine dinucleotide - reduced + Trans-Tetradec-2-enoyl-CoA  (cytosol)
   Genes: bin_48_peg_1436 or bin_48_peg_2091

6. 3 hydroxyacyl CoA dehydratase  3 hydroxybutanoyl CoA
   (S)-3-Hydroxybutanoyl-CoA ⇌ (R)-3-Hydroxybutyryl-CoA  (cytosol)
   Genes: bin_48_peg_1962

7. R hydroxy acyl CoA thioesterase  C40
   (R)-3-Hydroxybutyryl-CoA + H2O → (R)-3-Hydroxybutanoate + Coenzyme A + H+  (cytosol)
   Genes: bin_48_peg_1291

8. HBCH
   (S)-3-Hydroxybutanoyl-CoA + 4 H+ → Crotonyl-CoA + H2O  (cytosol)
   Genes: bin_48_peg_1324

Genes: bin_48_peg_1436, bin_48_peg_2091, bin_48_peg_200, bin_48_peg_1962, bin_48_peg_1324, bin_48_peg_1291